# De Novo Triacylglycerol Biosynthesis TG(8:0/18:0/15:0) (SMP0108501, PW109543)

Organism: Bos taurus
Category: Metabolite Pathway / Metabolic
Propagated by homology from SMP0026777

## Summary
A triglyceride (TG, triacylglycerol, TAG, or triacylglyceride) is an ester derived from glycerol and three fatty acids. Triglycerides are the main constituents of body fat in humans and other animals, as well as vegetable fat. They are also present in the blood to enable the bidirectional transference of adipose fat and blood glucose from the liver, and are a major component of human skin oils (Wikipedia). De novo biosynthesis of triglycerides is also known as the phosphatidic acid pathway, and it is mainly associated with the liver and adipose tissue. All membrane-localized enzymes are coloured dark green in the image. First, dihydroxyacetone phosphate (or glycerone phosphate) from glycolysis is used by the cytosolic enzyme glycerol-3-phosphate dehydrogenase [NAD(+)] to synthesize sn-glycerol 3-phosphate. Second, the mitochondrial outer membrane enzyme glycerol-3-phosphate acyltransferase esterifies an acyl-group to the sn-1 position of sn-glycerol 3-phosphate to form 1-acyl-sn-glycerol 3-phosphate (lysophosphatidic acid or LPA). The next three steps are localized to the endoplasmic reticulum membrane. The enzyme 1-acyl-sn-glycerol-3-phosphate acyltransferase converts LPA into phosphatidic acid (1,2-diacyl-sn-glycerol 3-phosphate) by esterifying an acyl-group to the sn-2 position of the glycerol backbone. Next, magnesium-dependent phosphatidate phosphatase catalyzes the conversion of phosphatidic acid into diacylglycerol. Last, the enzyme diacylglycerol O-acyltransferase synthesizes triacylglycerol from diacylglycerol and a fatty acyl-CoA.

## Reactions
1. NADH + Dihydroxyacetone phosphate + Hydrogen Ion => NAD + Glycerol 3-phosphate; catalyst: Glycerol-3-phosphate dehydrogenase [NAD(+)], cytoplasmic (GPD1)
2. Octanoyl-CoA + Glycerol 3-phosphate => Coenzyme A + LPA(8:0/0:0); catalyst: Dihydroxyacetone phosphate acyltransferase (GNPAT)
3. Transport: LPA(8:0/0:0) [Mitochondrial Outer Membrane] => LPA(8:0/0:0) [Endoplasmic Reticulum Membrane]
4. LPA(8:0/0:0) + Stearoyl-CoA => Coenzyme A + PA(8:0/18:0); catalyst: 1-acyl-sn-glycerol-3-phosphate acyltransferase alpha (AGPAT1)
5. Water + PA(8:0/18:0) => DG(8:0/18:0/0:0) + Phosphate; catalyst: Lipin 1 (LPIN1)
6. DG(8:0/18:0/0:0) + Pentadecanoyl-CoA => Coenzyme A + TG(8:0/18:0/15:0); catalyst: Diacylglycerol O-acyltransferase 1 (DGAT1)

## Linked pathways
Glycolysis via Dihydroxyacetone phosphate

## Proteins
Glycerol-3-phosphate dehydrogenase [NAD(+)], cytoplasmic (GPD1, Q5EA88); Dihydroxyacetone phosphate acyltransferase (GNPAT, A4IF87); Lipin 1 (LPIN1, E1BPE8); Diacylglycerol O-acyltransferase 1 (DGAT1, Q8MK44); 1-acyl-sn-glycerol-3-phosphate acyltransferase alpha (AGPAT1, Q95JH2)

## Metabolites
Coenzyme A; DG(8:0/18:0/0:0); Dihydroxyacetone phosphate; Glycerol 3-phosphate; Hydrogen Ion; LPA(8:0/0:0); NAD; NADH; Octanoyl-CoA; PA(8:0/18:0); Pentadecanoyl-CoA; Phosphate; Stearoyl-CoA; TG(8:0/18:0/15:0); Water

## References
PMID 8944226, PMID 16305752, PMID 11860120, PMID 19393038, PMID 11827942, PMID 12077321